Cardiolipin Biosynthesis CL(12:0/i-12:0/a-13:0/25:0) (SMP0267235)

Organism: Mus musculus
Category: Metabolite Pathway / Metabolic

Summary:
Cardiolipin (CL) is an important component of the inner mitochondrial membrane where it constitutes about 20% of the total lipid composition. It is essential for the optimal function of numerous enzymes that are involved in mitochondrial energy metabolism (Wikipedia). Cardiolipin biosynthesis occurs mainly in the mitochondria, but there also exists an alternative synthesis route for CDP-diacylglycerol that takes place in the endoplasmic reticulum. This second route may supplement this pathway. All membrane-localized enzymes are coloured dark green in the image. First, dihydroxyacetone phosphate (or glycerone phosphate) from glycolysis is used by the cytosolic enzyme glycerol-3-phosphate dehydrogenase [NAD(+)] to synthesize sn-glycerol 3-phosphate. Second, the mitochondrial outer membrane enzyme glycerol-3-phosphate acyltransferase esterifies an acyl-group to the sn-1 position of sn-glycerol 3-phosphate to form 1-acyl-sn-glycerol 3-phosphate (lysophosphatidic acid or LPA). Third, the enzyme 1-acyl-sn-glycerol-3-phosphate acyltransferase converts LPA into phosphatidic acid (PA or 1,2-diacyl-sn-glycerol 3-phosphate) by esterifying an acyl-group to the sn-2 position of the glycerol backbone. PA is then transferred to the inner mitochondrial membrane to continue cardiolipin synthesis. Fourth, magnesium-dependent phosphatidate cytidylyltransferase catalyzes the conversion of PA into CDP-diacylglycerol. Fifth, CDP-diacylglycerol--glycerol-3-phosphate 3-phosphatidyltransferase synthesizes phosphatidylglycerophosphate (PGP). Sixth, phosphatidylglycerophosphatase and protein-tyrosine phosphatase dephosphorylates PGP to form phosphatidylglycerol (PG). Last, cardiolipin synthase catalyzes the synthesis of cardiolipin by transferring a phosphatidyl group from a second CDP-diacylglycerol to PG. It requires a divalent metal cation cofactor.

Reactions among these elements:
1. Dihydroxyacetone phosphate + NADH => Glycerol 3-phosphate + NAD; catalyst: Glycerol-3-phosphate dehydrogenase [NAD(+)], cytoplasmic (Gpd1)
2. Lauroyl-CoA + Glycerol 3-phosphate => Coenzyme A + LysoPA(12:0/0:0); catalyst: Glycerol-3-phosphate acyltransferase (Gpam), glycerol-3-phosphate acyltransferase

Proteins:
Glycerol-3-phosphate dehydrogenase [NAD(+)], cytoplasmic (Gpd1, P13707); Glycerol-3-phosphate dehydrogenase [NAD(+)], cytoplasmic (Gpd1, Q5DTS5); 1-Acyl-sn-glycerol-3-phosphate acyltransferase epsilon (Agpat5, Q9D1E8); 1-acyl-sn-glycerol-3-phosphate acyltransferase epsilon (Agpat5, Q8CGN6); Phosphatidate cytidylyltransferase 2 (Cds2, Q99L43); Phosphatidate cytidylyltransferase 2 (Cds2, Q6NSU1); CDP-diacylglycerol--glycerol-3-phosphate 3-phosphatidyltransferase, mitochondrial (Pgs1, Q8BHF7); CDP-diacylglycerol--glycerol-3-phosphate 3-phosphatidyltransferase, mitochondrial (Pgs1, Q8R4R7); Phosphatidylglycerophosphatase and protein-tyrosine phosphatase 1 (Ptpmt1, Q66GT5); Phosphatidylglycerophosphatase and protein-tyrosine phosphatase 1 (Ptpmt1, Q9D622); Glycerol-3-phosphate acyltransferase; Cardiolipin synthase

Genes in the diagram:
Gpam, Crls1

Metabolites:
Coenzyme A; Cytidine monophosphate; Cytidine triphosphate; Dihydroxyacetone phosphate; Glycerol 3-phosphate; Hydrogen Ion; Isododecanoyl-CoA; Lauroyl-CoA; LysoPA(12:0/0:0); NAD; NADH; PG(16:0/16:0); Phosphate; Pyrophosphate; Water

References:
PMID 3027100, PMID 3755721, PMID 3015943, PMID 1721057, PMID 16682971, PMID 16141072